model (SysBioChalmers/EnzymeConstrained_humanModels): Transport reactions (part 9 of 9)
Organism: Homo sapiens
1826 reactions and 349 genes.

- cholesterol [cytosol] <-> cholesterol [Golgi apparatus]. HMR 1916, encoded by HDLBP or NPC1.
- ATP [cytosol] + cholesterol [Golgi apparatus] + H2O [cytosol] -> ADP [cytosol] + cholesterol [cytosol] + Pi [cytosol]. HMR_8661, encoded by ABCA1.
- ATP [cytosol] + cholesterol [cytosol] + H2O [cytosol] -> ADP [cytosol] + cholesterol [extracellular] + H+ [cytosol] + Pi [cytosol]. Cholesterol Efflux (ATP Depedent), encoded by ABCA1. PMID 10655069, 12600718.
- ATP [cytosol] + cholesterol [Golgi apparatus] + H2O [cytosol] -> ADP [cytosol] + cholesterol [cytosol] + H+ [cytosol] + Pi [cytosol]. Cholesterol Efflux (ATP Depedent), Golgi Apparatus (EC 2.8.2.2), encoded by ABCA1. PMID 10655069, 12600718.
- ATP [cytosol] + H2O [cytosol] + PS-LD pool [extracellular] -> ADP [cytosol] + H+ [cytosol] + Pi [cytosol] + PS-LD pool [cytosol]. Phosphatidylserine Flippase, encoded by ATP10A. PMID 10198212, 10856717, 11353404.
- ATP [cytosol] + H2O [cytosol] + PS-LD pool [cytosol] -> ADP [cytosol] + H+ [cytosol] + Pi [cytosol] + PS-LD pool [mitochondria]. Phosphatidylserine Flippase, encoded by ATP10A. PMID 10198212, 10856717, 11353404.
- ATP [cytosol] + H2O [cytosol] + PS-LD pool [cytosol] -> ADP [cytosol] + H+ [cytosol] + Pi [cytosol] + PS-LD pool [extracellular]. Phosphatidylserine Transport by ABCa1, encoded by ABCA1.
- ATP [cytosol] + H2O [cytosol] + 1-Docosahexenoylglycerophosphocholine (Delta 4, 7, 10, 13, 16, 19), Sn1-Lpc (22:6) [cytosol] -> ADP [cytosol] + H+ [cytosol] + Pi [cytosol] + 1-Docosahexenoylglycerophosphocholine (Delta 4, 7, 10, 13, 16, 19), Sn1-Lpc (22:6) [extracellular]. Transport of 1-Docosahexenoylglycerophosphocholine (Delta 4, 7, 10, 13, 16, 19), Sn1-Lpc (22:6) (EC 3.6.3.44, 3.6.3.1), encoded by ABCB4 or ATP8B1 or ATP8B2 or ABCA1 or ATP10A. PMID 9070263, 11355874, 25947375.
- 1-Docosahexenoylglycerophosphocholine (Delta 4, 7, 10, 13, 16, 19), Sn1-Lpc (22:6) [extracellular] -> 1-Docosahexenoylglycerophosphocholine (Delta 4, 7, 10, 13, 16, 19), Sn1-Lpc (22:6) [cytosol]. Transport of 1-Docosahexenoylglycerophosphocholine (Delta 4, 7, 10, 13, 16, 19), Sn1-Lpc (22:6), Vescicular (EC 3.6.3.44, 3.6.3.1), no gene assigned. PMID 10856719.
- ATP [cytosol] + H2O [cytosol] + 2-Linoleoylglycerophosphocholine [cytosol] -> ADP [cytosol] + H+ [cytosol] + Pi [cytosol] + 2-Linoleoylglycerophosphocholine [extracellular]. Transport of 2-Linoleoylglycerophosphocholine (EC 3.6.3.44, 3.6.3.1), encoded by ABCB4 or ATP8B1 or ATP8B2 or ABCA1 or ATP10A. PMID 9070263, 11355874, 25947375.
- 2-Linoleoylglycerophosphocholine [extracellular] -> 2-Linoleoylglycerophosphocholine [cytosol]. Transport of 2-Linoleoylglycerophosphocholine, Vescicular, no gene assigned. PMID 10856719.
- ATP [cytosol] + H2O [cytosol] + 2-Oleoylglycerophosphocholine [cytosol] -> ADP [cytosol] + H+ [cytosol] + Pi [cytosol] + 2-Oleoylglycerophosphocholine [extracellular]. Transport of 2-Oleoylglycerophosphocholine (EC 3.6.3.44, 3.6.3.1), encoded by ABCB4 or ATP8B1 or ATP8B2 or ABCA1 or ATP10A. PMID 9070263, 11355874, 25947375.
- 2-Oleoylglycerophosphocholine [extracellular] -> 2-Oleoylglycerophosphocholine [cytosol]. Transport of 2-Oleoylglycerophosphocholine, Vescicular, no gene assigned. PMID 10856719.
- ATP [cytosol] + H2O [cytosol] + 2-Stearoylglycerophosphocholine [cytosol] -> ADP [cytosol] + H+ [cytosol] + Pi [cytosol] + 2-Stearoylglycerophosphocholine [extracellular]. Transport of 2-Stearoylglycerophosphocholine (EC 3.6.3.44, 3.6.3.1), encoded by ABCB4 or ATP8B1 or ATP8B2 or ABCA1 or ATP10A. PMID 9070263, 11355874, 25947375.
- 2-Stearoylglycerophosphocholine [extracellular] -> 2-Stearoylglycerophosphocholine [cytosol]. Transport of 2-Stearoylglycerophosphocholine, Vescicular, no gene assigned. PMID 10856719.
- ATP [cytosol] + H2O [cytosol] + 1-Arachidonoyl-Glycero-3-Phosphocholine [cytosol] -> ADP [cytosol] + H+ [cytosol] + Pi [cytosol] + 1-Arachidonoyl-Glycero-3-Phosphocholine [extracellular]. Transport of 1-Arachidonoyl-Glycero-3-Phosphocholine (EC 3.6.3.44, 3.6.3.1), encoded by ABCB4 or ATP8B1 or ATP8B2 or ABCA1 or ATP10A. PMID 9070263, 11355874, 25947375.
- 1-Arachidonoyl-Glycero-3-Phosphocholine [extracellular] -> 1-Arachidonoyl-Glycero-3-Phosphocholine [cytosol]. Transport of 1-Arachidonoyl-Glycero-3-Phosphocholine, Vescicular, no gene assigned. PMID 10856719.
- ATP [cytosol] + H2O [cytosol] + 1-Docosahexaenoylglycerophosphocholine [cytosol] -> ADP [cytosol] + H+ [cytosol] + Pi [cytosol] + 1-Docosahexaenoylglycerophosphocholine [extracellular]. Transport of 1-Docosahexaenoylglycerophosphocholine (EC 3.6.3.44, 3.6.3.1), encoded by ABCB4 or ATP8B1 or ATP8B2 or ABCA1 or ATP10A. PMID 9070263, 11355874, 25947375.
- 1-Docosahexaenoylglycerophosphocholine [extracellular] -> 1-Docosahexaenoylglycerophosphocholine [cytosol]. Transport of 1-Docosahexaenoylglycerophosphocholine, Vescicular, no gene assigned. PMID 10856719.
- ATP [cytosol] + H2O [cytosol] + 1-Eicosadienoylglycerophosphocholine (Delta 11,14) [cytosol] -> ADP [cytosol] + H+ [cytosol] + Pi [cytosol] + 1-Eicosadienoylglycerophosphocholine (Delta 11,14) [extracellular]. Transport of 1-Eicosadienoylglycerophosphocholine (Delta 11, 14) (EC 3.6.3.44, 3.6.3.1), encoded by ABCB4 or ATP8B1 or ATP8B2 or ABCA1 or ATP10A. PMID 9070263, 11355874, 25947375.
- 1-Eicosadienoylglycerophosphocholine (Delta 11,14) [extracellular] -> 1-Eicosadienoylglycerophosphocholine (Delta 11,14) [cytosol]. Transport of 1-Eicosadienoylglycerophosphocholine (Delta 11, 14), Vescicular, no gene assigned. PMID 10856719.
- ATP [cytosol] + H2O [cytosol] + 1-Eicosatrienoylglycerophosphocholine (Delta 11, 14, 17) [cytosol] -> ADP [cytosol] + H+ [cytosol] + Pi [cytosol] + 1-Eicosatrienoylglycerophosphocholine (Delta 11, 14, 17) [extracellular]. Transport of 1-Eicosatrienoylglycerophosphocholine (Delta 11, 14, 17) (EC 3.6.3.44, 3.6.3.1), encoded by ABCB4 or ATP8B1 or ATP8B2 or ABCA1 or ATP10A. PMID 9070263, 11355874, 25947375.
- 1-Eicosatrienoylglycerophosphocholine (Delta 11, 14, 17) [extracellular] -> 1-Eicosatrienoylglycerophosphocholine (Delta 11, 14, 17) [cytosol]. Transport of 1-Eicosatrienoylglycerophosphocholine (Delta 11, 14, 17), Vescicular, no gene assigned. PMID 10856719.
- ATP [cytosol] + H2O [cytosol] + 1-Heptadecanoylglycerophosphocholine [cytosol] -> ADP [cytosol] + H+ [cytosol] + Pi [cytosol] + 1-Heptadecanoylglycerophosphocholine [extracellular]. Transport of 1-Heptadecanoylglycerophosphocholine (EC 3.6.3.44, 3.6.3.1), encoded by ABCB4 or ATP8B1 or ATP8B2 or ABCA1 or ATP10A. PMID 9070263, 11355874, 25947375.
- 1-Heptadecanoylglycerophosphocholine [extracellular] -> 1-Heptadecanoylglycerophosphocholine [cytosol]. Transport of 1-Heptadecanoylglycerophosphocholine, Vescicular, no gene assigned. PMID 10856719.
- ATP [cytosol] + H2O [cytosol] + 1-Linoleoylglycerophosphocholine (Delta 9,12) [cytosol] -> ADP [cytosol] + H+ [cytosol] + Pi [cytosol] + 1-Linoleoylglycerophosphocholine (Delta 9,12) [extracellular]. Transport of 1-Linoleoylglycerophosphocholine (Delta 9, 12) (EC 3.6.3.44, 3.6.3.1), encoded by ABCB4 or ATP8B1 or ATP8B2 or ABCA1 or ATP10A. PMID 9070263, 11355874, 25947375.
- 1-Linoleoylglycerophosphocholine (Delta 9,12) [extracellular] -> 1-Linoleoylglycerophosphocholine (Delta 9,12) [cytosol]. Transport of 1-Linoleoylglycerophosphocholine (Delta 9, 12), Vescicular (EC 3.6.3.44, 3.6.3.1), no gene assigned. PMID 10856719.
- ATP [cytosol] + H2O [cytosol] + 1-Myristoylglycerophosphocholine [cytosol] -> ADP [cytosol] + H+ [cytosol] + Pi [cytosol] + 1-Myristoylglycerophosphocholine [extracellular]. Transport of 1-Myristoylglycerophosphocholine (EC 3.6.3.44, 3.6.3.1), encoded by ABCB4 or ATP8B1 or ATP8B2 or ABCA1 or ATP10A. PMID 9070263, 11355874, 25947375.
- 1-Myristoylglycerophosphocholine [extracellular] -> 1-Myristoylglycerophosphocholine [cytosol]. Transport of 1-Myristoylglycerophosphocholine, Vescicular, no gene assigned. PMID 10856719.
- ATP [cytosol] + H2O [cytosol] + 1-Pentadecanoylglycerophosphocholine, Sn1-Lpc (15:0) [cytosol] -> ADP [cytosol] + H+ [cytosol] + Pi [cytosol] + 1-Pentadecanoylglycerophosphocholine, Sn1-Lpc (15:0) [extracellular]. Transport of 1-Pentadecanoylglycerophosphocholine, Sn1-Lpc (15:0) (EC 3.6.3.44, 3.6.3.1), encoded by ABCB4 or ATP8B1 or ATP8B2 or ABCA1 or ATP10A. PMID 9070263, 11355874, 25947375.
- 1-Pentadecanoylglycerophosphocholine, Sn1-Lpc (15:0) [extracellular] -> 1-Pentadecanoylglycerophosphocholine, Sn1-Lpc (15:0) [cytosol]. Transport of 1-Pentadecanoylglycerophosphocholine, Sn1-Lpc (15:0), Vescicular, no gene assigned. PMID 10856719.
- ATP [cytosol] + H2O [cytosol] + 1-Octadeca-Trienoylglycerophosphocholine, Sn1-Lpc (18:3, Delta 9, 12, 15) [cytosol] -> ADP [cytosol] + H+ [cytosol] + Pi [cytosol] + 1-Octadeca-Trienoylglycerophosphocholine, Sn1-Lpc (18:3, Delta 9, 12, 15) [extracellular]. Transport of 1-Octadeca-Trienoylglycerophosphocholine, Sn1-Lpc (18:3, Delta 9, 12, 15) (EC 3.6.3.44, 3.6.3.1), encoded by ABCB4 or ATP8B1 or ATP8B2 or ABCA1 or ATP10A. PMID 9070263, 11355874, 25947375.
- 1-Octadeca-Trienoylglycerophosphocholine, Sn1-Lpc (18:3, Delta 9, 12, 15) [extracellular] -> 1-Octadeca-Trienoylglycerophosphocholine, Sn1-Lpc (18:3, Delta 9, 12, 15) [cytosol]. Transport of 1-Octadeca-Trienoylglycerophosphocholine, Sn1-Lpc (18:3, Delta 9, 12, 15), Vescicular, no gene assigned. PMID 10856719.
- ATP [cytosol] + H2O [cytosol] + 1-Octadeca-Trienoylglycerophosphocholine, Sn1-Lpc (18:3, Delta 6, 9, 12) [cytosol] -> ADP [cytosol] + H+ [cytosol] + Pi [cytosol] + 1-Octadeca-Trienoylglycerophosphocholine, Sn1-Lpc (18:3, Delta 6, 9, 12) [extracellular]. Transport of 1-Octadeca-Trienoylglycerophosphocholine, Sn1-Lpc (18:3, Delta 6, 9, 12) (EC 3.6.3.44, 3.6.3.1), encoded by ABCB4 or ATP8B1 or ATP8B2 or ABCA1 or ATP10A. PMID 9070263, 11355874, 25947375.
- 1-Octadeca-Trienoylglycerophosphocholine, Sn1-Lpc (18:3, Delta 6, 9, 12) [extracellular] -> 1-Octadeca-Trienoylglycerophosphocholine, Sn1-Lpc (18:3, Delta 6, 9, 12) [cytosol]. Transport of 1-Octadeca-Trienoylglycerophosphocholine, Sn1-Lpc (18:3, Delta 6, 9, 12), Vescicular, no gene assigned. PMID 10856719.
- ATP [cytosol] + H2O [cytosol] + 1-Nonadecanoylglycerophosphocholine, Sn1-Lpc (19:0) [cytosol] -> ADP [cytosol] + H+ [cytosol] + Pi [cytosol] + 1-Nonadecanoylglycerophosphocholine, Sn1-Lpc (19:0) [extracellular]. Transport of 1-NoNADecanoylglycerophosphocholine, Sn1-Lpc (19:0) (EC 3.6.3.44, 3.6.3.1), encoded by ABCB4 or ATP8B1 or ATP8B2 or ABCA1 or ATP10A. PMID 9070263, 11355874, 25947375.
- 1-Nonadecanoylglycerophosphocholine, Sn1-Lpc (19:0) [extracellular] -> 1-Nonadecanoylglycerophosphocholine, Sn1-Lpc (19:0) [cytosol]. Transport of 1-NoNADecanoylglycerophosphocholine, Sn1-Lpc (19:0), Vescicular (EC 3.6.3.44, 3.6.3.1), no gene assigned. PMID 10856719.
- ATP [cytosol] + H2O [cytosol] + 1-Eicosenoylglycerophosphocholine (Delta 11) ,Sn1-Lpc (20:1) [cytosol] -> ADP [cytosol] + H+ [cytosol] + Pi [cytosol] + 1-Eicosenoylglycerophosphocholine (Delta 11) ,Sn1-Lpc (20:1) [extracellular]. Transport of 1-Eicosenoylglycerophosphocholine (Delta 11) , Sn1-Lpc (20:1) (EC 3.6.3.44, 3.6.3.1), encoded by ABCB4 or ATP8B1 or ATP8B2 or ABCA1 or ATP10A. PMID 9070263, 11355874, 25947375.
- 1-Eicosenoylglycerophosphocholine (Delta 11) ,Sn1-Lpc (20:1) [extracellular] -> 1-Eicosenoylglycerophosphocholine (Delta 11) ,Sn1-Lpc (20:1) [cytosol]. Transport of 1-Eicosenoylglycerophosphocholine (Delta 11) , Sn1-Lpc (20:1), Vescicular (EC 3.6.3.44, 3.6.3.1), no gene assigned. PMID 10856719.
- ATP [cytosol] + H2O [cytosol] + 1-Dihomo-Linolenoylglycerophosphocholine (20:3, Delta 8, 11, 14), Lysopc A C20:3 [cytosol] -> ADP [cytosol] + H+ [cytosol] + Pi [cytosol] + 1-Dihomo-Linolenoylglycerophosphocholine (20:3, Delta 8, 11, 14), Lysopc A C20:3 [extracellular]. Transport of 1-Dihomo-Linolenoylglycerophosphocholine (20:3, Delta 8, 11, 14), Lysopc A C20:3 (EC 3.6.3.44, 3.6.3.1), encoded by ABCB4 or ATP8B1 or ATP8B2 or ABCA1 or ATP10A. PMID 9070263, 11355874, 25947375.
- 1-Dihomo-Linolenoylglycerophosphocholine (20:3, Delta 8, 11, 14), Lysopc A C20:3 [extracellular] -> 1-Dihomo-Linolenoylglycerophosphocholine (20:3, Delta 8, 11, 14), Lysopc A C20:3 [cytosol]. Transport of 1-Dihomo-Linolenoylglycerophosphocholine (20:3, Delta 8, 11, 14), Lysopc A C20:3, Vescicular (EC 3.6.3.44, 3.6.3.1), no gene assigned. PMID 10856719.
- ATP [cytosol] + H2O [cytosol] + 1-Eicosatetraenoylglycerophosphocholine (Delta 8, 11, 14, 17), Sn1-Lpc (20:4) [cytosol] -> ADP [cytosol] + H+ [cytosol] + Pi [cytosol] + 1-Eicosatetraenoylglycerophosphocholine (Delta 8, 11, 14, 17), Sn1-Lpc (20:4) [extracellular]. Transport of 1-Eicosatetraenoylglycerophosphocholine (Delta 8, 11, 14, 17), Sn1-Lpc (20:4) (EC 3.6.3.44, 3.6.3.1), encoded by ABCB4 or ATP8B1 or ATP8B2 or ABCA1 or ATP10A. PMID 9070263, 11355874, 25947375.
- 1-Eicosatetraenoylglycerophosphocholine (Delta 8, 11, 14, 17), Sn1-Lpc (20:4) [extracellular] -> 1-Eicosatetraenoylglycerophosphocholine (Delta 8, 11, 14, 17), Sn1-Lpc (20:4) [cytosol]. Transport of 1-Eicosatetraenoylglycerophosphocholine (Delta 8, 11, 14, 17), Sn1-Lpc (20:4), Vescicular (EC 3.6.3.44, 3.6.3.1), no gene assigned. PMID 10856719.
- ATP [cytosol] + H2O [cytosol] + 1-Eicosapentenoylglycerophosphocholine (Delta 5, 8, 11, 14, 17), Sn1-Lpc (20:5) [cytosol] -> ADP [cytosol] + H+ [cytosol] + Pi [cytosol] + 1-Eicosapentenoylglycerophosphocholine (Delta 5, 8, 11, 14, 17), Sn1-Lpc (20:5) [extracellular]. Transport of 1-Eicosapentenoylglycerophosphocholine (Delta 5, 8, 11, 14, 17), Sn1-Lpc (20:5) (EC 3.6.3.44, 3.6.3.1), encoded by ABCB4 or ATP8B1 or ATP8B2 or ABCA1 or ATP10A. PMID 9070263, 11355874, 25947375.
- 1-Eicosapentenoylglycerophosphocholine (Delta 5, 8, 11, 14, 17), Sn1-Lpc (20:5) [extracellular] -> 1-Eicosapentenoylglycerophosphocholine (Delta 5, 8, 11, 14, 17), Sn1-Lpc (20:5) [cytosol]. Transport of 1-Eicosapentenoylglycerophosphocholine (Delta 5, 8, 11, 14, 17), Sn1-Lpc (20:5), Vescicular (EC 3.6.3.44, 3.6.3.1), no gene assigned. PMID 10856719.
- ATP [cytosol] + H2O [cytosol] + 1-Docosatetraenoylglycerophosphocholine (Delta 7, 10, 13, 16), Sn1-Lpc (22:4) [cytosol] -> ADP [cytosol] + H+ [cytosol] + Pi [cytosol] + 1-Docosatetraenoylglycerophosphocholine (Delta 7, 10, 13, 16), Sn1-Lpc (22:4) [extracellular]. Transport of 1-Docosatetraenoylglycerophosphocholine (Delta 7, 10, 13, 16), Sn1-Lpc (22:4) (EC 3.6.3.44, 3.6.3.1), encoded by ABCB4 or ATP8B1 or ATP8B2 or ABCA1 or ATP10A. PMID 9070263, 11355874, 25947375.
- 1-Docosatetraenoylglycerophosphocholine (Delta 7, 10, 13, 16), Sn1-Lpc (22:4) [extracellular] -> 1-Docosatetraenoylglycerophosphocholine (Delta 7, 10, 13, 16), Sn1-Lpc (22:4) [cytosol]. Transport of 1-Docosatetraenoylglycerophosphocholine (Delta 7, 10, 13, 16), Sn1-Lpc (22:4), Vescicular (EC 3.6.3.44, 3.6.3.1), no gene assigned. PMID 10856719.
- ATP [cytosol] + H2O [cytosol] + 1-Docosapentenoylglycerophosphocholine (Delta 7, 10, 13, 16, 19), Sn1-Lpc (22:5)-W3 [cytosol] -> ADP [cytosol] + H+ [cytosol] + Pi [cytosol] + 1-Docosapentenoylglycerophosphocholine (Delta 7, 10, 13, 16, 19), Sn1-Lpc (22:5)-W3 [extracellular]. Transport of 1-Docosapentenoylglycerophosphocholine (Delta 7, 10, 13, 16, 19), Sn1-Lpc (22:5)-W3 (EC 3.6.3.44, 3.6.3.1), encoded by ABCB4 or ATP8B1 or ATP8B2 or ABCA1 or ATP10A. PMID 9070263, 11355874, 25947375.
- 1-Docosapentenoylglycerophosphocholine (Delta 7, 10, 13, 16, 19), Sn1-Lpc (22:5)-W3 [extracellular] -> 1-Docosapentenoylglycerophosphocholine (Delta 7, 10, 13, 16, 19), Sn1-Lpc (22:5)-W3 [cytosol]. Transport of 1-Docosapentenoylglycerophosphocholine (Delta 7, 10, 13, 16, 19), Sn1-Lpc (22:5)-W3, Vescicular (EC 3.6.3.44, 3.6.3.1), no gene assigned. PMID 10856719.
- ATP [cytosol] + H2O [cytosol] + 1-Docosapentenoylglycerophosphocholine (Delta 4, 7, 10, 13, 16), Sn1-Lpc (22:5)-W6 [cytosol] -> ADP [cytosol] + H+ [cytosol] + Pi [cytosol] + 1-Docosapentenoylglycerophosphocholine (Delta 4, 7, 10, 13, 16), Sn1-Lpc (22:5)-W6 [extracellular]. Transport of 1-Docosapentenoylglycerophosphocholine (Delta 4, 7, 10, 13, 16), Sn1-Lpc (22:5)-W6 (EC 3.6.3.44, 3.6.3.1), encoded by ABCB4 or ATP8B1 or ATP8B2 or ABCA1 or ATP10A. PMID 9070263, 11355874, 25947375.
- 1-Docosapentenoylglycerophosphocholine (Delta 4, 7, 10, 13, 16), Sn1-Lpc (22:5)-W6 [extracellular] -> 1-Docosapentenoylglycerophosphocholine (Delta 4, 7, 10, 13, 16), Sn1-Lpc (22:5)-W6 [cytosol]. Transport of 1-Docosapentenoylglycerophosphocholine (Delta 4, 7, 10, 13, 16), Sn1-Lpc (22:5)-W6, Vescicular (EC 3.6.3.44, 3.6.3.1), no gene assigned. PMID 10856719.
- ATP [cytosol] + H2O [cytosol] + 1-Lignocericylglycerophosphocholine (24:0), Lysopc A C24 [cytosol] -> ADP [cytosol] + H+ [cytosol] + Pi [cytosol] + 1-Lignocericylglycerophosphocholine (24:0), Lysopc A C24 [extracellular]. Transport of 1-Lignocericylglycerophosphocholine (24:0), Lysopc A C24 (EC 3.6.3.44, 3.6.3.1), encoded by ABCB4 or ATP8B1 or ATP8B2 or ABCA1 or ATP10A. PMID 9070263, 11355874, 25947375.
- 1-Lignocericylglycerophosphocholine (24:0), Lysopc A C24 [extracellular] -> 1-Lignocericylglycerophosphocholine (24:0), Lysopc A C24 [cytosol]. Transport of 1-Lignocericylglycerophosphocholine (24:0), Lysopc A C24, Vescicular (EC 3.6.3.44, 3.6.3.1), no gene assigned. PMID 10856719.
- ATP [cytosol] + H2O [cytosol] + 1-Oleoylglycerophosphocholine (Delta 9) [cytosol] -> ADP [cytosol] + H+ [cytosol] + Pi [cytosol] + 1-Oleoylglycerophosphocholine (Delta 9) [extracellular]. Transport of 1-Oleoylglycerophosphocholine (Delta 9) (EC 3.6.3.44, 3.6.3.1), encoded by ABCB4 or ATP8B1 or ATP8B2 or ABCA1 or ATP10A. PMID 9070263, 11355874, 25947375.
- 1-Oleoylglycerophosphocholine (Delta 9) [extracellular] -> 1-Oleoylglycerophosphocholine (Delta 9) [cytosol]. Transport of 1-Oleoylglycerophosphocholine (Delta 9), Vescicular (EC 3.6.3.44, 3.6.3.1), no gene assigned. PMID 10856719.
- ATP [cytosol] + H2O [cytosol] + 1-Palmitoleoylglycerophosphocholine (Delta 9) [cytosol] -> ADP [cytosol] + H+ [cytosol] + Pi [cytosol] + 1-Palmitoleoylglycerophosphocholine (Delta 9) [extracellular]. Transport of 1-Palmitoleoylglycerophosphocholine (Delta 9) (EC 3.6.3.44, 3.6.3.1), encoded by ABCB4 or ATP8B1 or ATP8B2 or ABCA1 or ATP10A. PMID 9070263, 11355874, 25947375.
- 1-Palmitoleoylglycerophosphocholine (Delta 9) [extracellular] -> 1-Palmitoleoylglycerophosphocholine (Delta 9) [cytosol]. Transport of 1-Palmitoleoylglycerophosphocholine (Delta 9), Vescicular (EC 3.6.3.44, 3.6.3.1), no gene assigned. PMID 10856719.
- ATP [cytosol] + H2O [cytosol] + 1-Stearoylglycerophosphocholine [cytosol] -> ADP [cytosol] + H+ [cytosol] + Pi [cytosol] + 1-Stearoylglycerophosphocholine [extracellular]. Transport of 1-Stearoylglycerophosphocholine (EC 3.6.3.44, 3.6.3.1), encoded by ABCB4 or ATP8B1 or ATP8B2 or ABCA1 or ATP10A. PMID 9070263, 11355874, 25947375.
- 1-Stearoylglycerophosphocholine [extracellular] -> 1-Stearoylglycerophosphocholine [cytosol]. Transport of 1-Stearoylglycerophosphocholine, Vescicular (EC 3.6.3.44, 3.6.3.1), no gene assigned. PMID 10856719.
- ATP [cytosol] + H2O [cytosol] + 1-Didecanoylglycerophosphoethanolamine (C12:0 Pe) [cytosol] -> ADP [cytosol] + H+ [cytosol] + Pi [cytosol] + 1-Didecanoylglycerophosphoethanolamine (C12:0 Pe) [extracellular]. Transport of 1-Didecanoylglycerophosphoethanolamine (C12:0 Pe) (EC 3.6.3.1), encoded by ATP11A or ATP11C. PMID 25947375.
- 1-Didecanoylglycerophosphoethanolamine (C12:0 Pe) [extracellular] -> 1-Didecanoylglycerophosphoethanolamine (C12:0 Pe) [cytosol]. Transport of 1-Didecanoylglycerophosphoethanolamine (C12:0 Pe), Vescicular (EC 3.6.3.44, 3.6.3.1), no gene assigned. PMID 10856719.
- ATP [cytosol] + H2O [cytosol] + 1-Tridecanoylglycerophosphoethanolamine (C13:0 Pe) [cytosol] -> ADP [cytosol] + H+ [cytosol] + Pi [cytosol] + 1-Tridecanoylglycerophosphoethanolamine (C13:0 Pe) [extracellular]. Transport of 1-Tridecanoylglycerophosphoethanolamine (C13:0 Pe) (EC 3.6.3.1), encoded by ATP11A or ATP11C. PMID 25947375.
- 1-Tridecanoylglycerophosphoethanolamine (C13:0 Pe) [extracellular] -> 1-Tridecanoylglycerophosphoethanolamine (C13:0 Pe) [cytosol]. Transport of 1-Tridecanoylglycerophosphoethanolamine (C13:0 Pe), Vescicular (EC 3.6.3.44, 3.6.3.1), no gene assigned. PMID 10856719.
- ATP [cytosol] + H2O [cytosol] + 1-Myristoylglycerophosphoethanolamine (C14:0 Pe) [cytosol] -> ADP [cytosol] + H+ [cytosol] + Pi [cytosol] + 1-Myristoylglycerophosphoethanolamine (C14:0 Pe) [extracellular]. Transport of 1-Myristoylglycerophosphoethanolamine (C14:0 Pe) (EC 3.6.3.1), encoded by ATP11A or ATP11C. PMID 25947375.
- 1-Myristoylglycerophosphoethanolamine (C14:0 Pe) [extracellular] -> 1-Myristoylglycerophosphoethanolamine (C14:0 Pe) [cytosol]. Transport of 1-Myristoylglycerophosphoethanolamine (C14:0 Pe), Vescicular (EC 3.6.3.44, 3.6.3.1), no gene assigned. PMID 10856719.
- ATP [cytosol] + H2O [cytosol] + 1-Pentadecanoylglycerophosphoethanolamine (C15:0 Pe) [cytosol] -> ADP [cytosol] + H+ [cytosol] + Pi [cytosol] + 1-Pentadecanoylglycerophosphoethanolamine (C15:0 Pe) [extracellular]. Transport of 1-Pentadecanoylglycerophosphoethanolamine (C15:0 Pe) (EC 3.6.3.1), encoded by ATP11A or ATP11C. PMID 25947375.
- 1-Pentadecanoylglycerophosphoethanolamine (C15:0 Pe) [extracellular] -> 1-Pentadecanoylglycerophosphoethanolamine (C15:0 Pe) [cytosol]. Transport of 1-Pentadecanoylglycerophosphoethanolamine (C15:0 Pe), Vescicular (EC 3.6.3.44, 3.6.3.1), no gene assigned. PMID 10856719.
- ATP [cytosol] + H2O [cytosol] + 1-Hexadecenoylglycerophosphoethanolamine (C16:1 Pe, Delta 9) [cytosol] -> ADP [cytosol] + H+ [cytosol] + Pi [cytosol] + 1-Hexadecenoylglycerophosphoethanolamine (C16:1 Pe, Delta 9) [extracellular]. Transport of 1-Hexadecenoylglycerophosphoethanolamine (C16:1 Pe, Delta 9) (EC 3.6.3.1), encoded by ATP11A or ATP11C. PMID 25947375.
- 1-Hexadecenoylglycerophosphoethanolamine (C16:1 Pe, Delta 9) [extracellular] -> 1-Hexadecenoylglycerophosphoethanolamine (C16:1 Pe, Delta 9) [cytosol]. Transport of 1-Hexadecenoylglycerophosphoethanolamine (C16:1 Pe, Delta 9), Vescicular (EC 3.6.3.44, 3.6.3.1), no gene assigned. PMID 10856719.
- ATP [cytosol] + H2O [cytosol] + 1-Heptadecanoylglycerophosphoethanolamine (C17:0 Pe) [cytosol] -> ADP [cytosol] + H+ [cytosol] + Pi [cytosol] + 1-Heptadecanoylglycerophosphoethanolamine (C17:0 Pe) [extracellular]. Transport of 1-Heptadecanoylglycerophosphoethanolamine (C17:0 Pe) (EC 3.6.3.1), encoded by ATP11A or ATP11C. PMID 25947375.
- 1-Heptadecanoylglycerophosphoethanolamine (C17:0 Pe) [extracellular] -> 1-Heptadecanoylglycerophosphoethanolamine (C17:0 Pe) [cytosol]. Transport of 1-Heptadecanoylglycerophosphoethanolamine (C17:0 Pe), Vescicular (EC 3.6.3.44, 3.6.3.1), no gene assigned. PMID 10856719.
- ATP [cytosol] + H2O [cytosol] + 1-Eicosatrienoylglycerophosphoethanolamine (Delta 11, 14, 17), Lpe (20:3) [cytosol] -> ADP [cytosol] + H+ [cytosol] + Pi [cytosol] + 1-Eicosatrienoylglycerophosphoethanolamine (Delta 11, 14, 17), Lpe (20:3) [extracellular]. 1-Eicosatrienoylglycerophosphoethanolamine (Delta 11, 14, 17), Lpe (20:3) (EC 3.6.3.1), encoded by ATP11A or ATP11C. PMID 25947375.
- 1-Eicosatrienoylglycerophosphoethanolamine (Delta 11, 14, 17), Lpe (20:3) [extracellular] -> 1-Eicosatrienoylglycerophosphoethanolamine (Delta 11, 14, 17), Lpe (20:3) [cytosol]. 1-Eicosatrienoylglycerophosphoethanolamine (Delta 11, 14, 17), Lpe (20:3), Vescicular (EC 3.6.3.44, 3.6.3.1), no gene assigned. PMID 10856719.
- ATP [cytosol] + H2O [cytosol] + 1-Docosahexenoylglyceroethanolamine (Delta 4, 7, 10, 13, 16, 19), Lpe (22:6) [cytosol] -> ADP [cytosol] + H+ [cytosol] + Pi [cytosol] + 1-Docosahexenoylglyceroethanolamine (Delta 4, 7, 10, 13, 16, 19), Lpe (22:6) [extracellular]. Transport of 1-Docosahexenoylglyceroethanolamine (Delta 4, 7, 10, 13, 16, 19), Lpe (22:6) (EC 3.6.3.1), encoded by ATP11A or ATP11C. PMID 25947375.
- 1-Docosahexenoylglyceroethanolamine (Delta 4, 7, 10, 13, 16, 19), Lpe (22:6) [extracellular] -> 1-Docosahexenoylglyceroethanolamine (Delta 4, 7, 10, 13, 16, 19), Lpe (22:6) [cytosol]. Transport of 1-Docosahexenoylglyceroethanolamine (Delta 4, 7, 10, 13, 16, 19), Lpe (22:6), Vescicular (EC 3.6.3.44, 3.6.3.1), no gene assigned. PMID 10856719.
- ATP [cytosol] + H2O [cytosol] + 2-Linoleoylglycerophosphoethanolamine [cytosol] -> ADP [cytosol] + H+ [cytosol] + Pi [cytosol] + 2-Linoleoylglycerophosphoethanolamine [extracellular]. Transport of 2-Linoleoylglycerophosphoethanolamine (EC 3.6.3.1), encoded by ATP11A or ATP11C. PMID 25947375.
- 2-Linoleoylglycerophosphoethanolamine [extracellular] -> 2-Linoleoylglycerophosphoethanolamine [cytosol]. Transport of 2-Linoleoylglycerophosphoethanolamine, Vescicular (EC 3.6.3.44, 3.6.3.1), no gene assigned. PMID 10856719.
- ATP [cytosol] + H2O [cytosol] + 1-Arachidonoyl-Sn-Glycero-3-Phosphoethanolamine [cytosol] -> ADP [cytosol] + H+ [cytosol] + Pi [cytosol] + 1-Arachidonoyl-Sn-Glycero-3-Phosphoethanolamine [extracellular]. Transport of 1-Arachidonoyl-Sn-Glycero-3-Phosphoethanolamine (EC 3.6.3.1), encoded by ATP11A or ATP11C. PMID 25947375.
- 1-Arachidonoyl-Sn-Glycero-3-Phosphoethanolamine [extracellular] -> 1-Arachidonoyl-Sn-Glycero-3-Phosphoethanolamine [cytosol]. Transport of 1-Arachidonoyl-Sn-Glycero-3-Phosphoethanolamine, Vescicular (EC 3.6.3.44, 3.6.3.1), no gene assigned. PMID 10856719.
- ATP [cytosol] + H2O [cytosol] + 1-Dihomo-Linolenoylglycerophosphoethanolamine (20:3, Delta 8, 11, 14) [cytosol] -> ADP [cytosol] + H+ [cytosol] + Pi [cytosol] + 1-Dihomo-Linolenoylglycerophosphoethanolamine (20:3, Delta 8, 11, 14) [extracellular]. Transport of 1-Dihomo-Linolenoylglycerophosphoethanolamine (20:3, Delta 8, 11, 14) (EC 3.6.3.1), encoded by ATP11A or ATP11C. PMID 25947375.
- 1-Dihomo-Linolenoylglycerophosphoethanolamine (20:3, Delta 8, 11, 14) [extracellular] -> 1-Dihomo-Linolenoylglycerophosphoethanolamine (20:3, Delta 8, 11, 14) [cytosol]. Transport of 1-Dihomo-Linolenoylglycerophosphoethanolamine (20:3, Delta 8, 11, 14), Vescicular (EC 3.6.3.44, 3.6.3.1), no gene assigned. PMID 10856719.
- ATP [cytosol] + H2O [cytosol] + 1-Linoleoylglycerophosphoethanolamine (Delta 9,12) [cytosol] -> ADP [cytosol] + H+ [cytosol] + Pi [cytosol] + 1-Linoleoylglycerophosphoethanolamine (Delta 9,12) [extracellular]. Transport of 1-Linoleoylglycerophosphoethanolamine (Delta 9, 12) (EC 3.6.3.1), encoded by ATP11A or ATP11C. PMID 25947375.
- 1-Linoleoylglycerophosphoethanolamine (Delta 9,12) [extracellular] -> 1-Linoleoylglycerophosphoethanolamine (Delta 9,12) [cytosol]. Transport of 1-Linoleoylglycerophosphoethanolamine (Delta 9, 12), Vescicular (EC 3.6.3.44, 3.6.3.1), no gene assigned. PMID 10856719.
- ATP [cytosol] + H2O [cytosol] + 1-Palmitoylglycerophosphoethanolamine [cytosol] -> ADP [cytosol] + H+ [cytosol] + Pi [cytosol] + 1-Palmitoylglycerophosphoethanolamine [extracellular]. Transport of 1-Palmitoylglycerophosphoethanolamine (EC 3.6.3.1), encoded by ATP11A or ATP11C. PMID 25947375.
- 1-Palmitoylglycerophosphoethanolamine [extracellular] -> 1-Palmitoylglycerophosphoethanolamine [cytosol]. Transport of 1-Palmitoylglycerophosphoethanolamine, Vescicular (EC 3.6.3.1), no gene assigned. PMID 10856719.
- ATP [cytosol] + H2O [cytosol] + 1-Oleoylglycerophosphoethanolamine (Delta 9) [cytosol] -> ADP [cytosol] + H+ [cytosol] + Pi [cytosol] + 1-Oleoylglycerophosphoethanolamine (Delta 9) [extracellular]. Transport of 1-Oleoylglycerophosphoethanolamine (Delta 9) (EC 3.6.3.1), encoded by ATP11A or ATP11C. PMID 25947375.
- 1-Oleoylglycerophosphoethanolamine (Delta 9) [extracellular] -> 1-Oleoylglycerophosphoethanolamine (Delta 9) [cytosol]. Transport of 1-Oleoylglycerophosphoethanolamine (Delta 9), Vescicular (EC 3.6.3.1), no gene assigned. PMID 10856719.
- ATP [cytosol] + H2O [cytosol] + 1-Palmitoylglycerophosphocholine [cytosol] -> ADP [cytosol] + H+ [cytosol] + Pi [cytosol] + 1-Palmitoylglycerophosphocholine [extracellular]. Transport of 1-Palmitoylglycerophosphocholine (EC 3.6.3.44, 3.6.3.1), encoded by ABCB4 or ATP8B1 or ATP8B2 or ABCA1 or ATP10A. PMID 9070263, 11355874, 25947375.
- 1-Palmitoylglycerophosphocholine [extracellular] -> 1-Palmitoylglycerophosphocholine [cytosol]. Transport of 1-Palmitoylglycerophosphocholine, Vescicular (EC 3.6.3.44, 3.6.3.1), no gene assigned. PMID 10856719.
- ATP [cytosol] + H2O [cytosol] + 1-Stearoylglycerophosphoethanolamine [cytosol] -> ADP [cytosol] + H+ [cytosol] + Pi [cytosol] + 1-Stearoylglycerophosphoethanolamine [extracellular]. Transport of 1-Stearoylglycerophosphoethanolamine (EC 3.6.3.1), encoded by ATP11A or ATP11C. PMID 25947375.
- 1-Stearoylglycerophosphoethanolamine [extracellular] -> 1-Stearoylglycerophosphoethanolamine [cytosol]. Transport of 1-Stearoylglycerophosphoethanolamine, Vescicular (EC 3.6.3.1), no gene assigned. PMID 10856719.
- ATP [cytosol] + H2O [cytosol] + Sm (D18:0/24:1), Sphingomyelin [cytosol] -> ADP [cytosol] + H+ [cytosol] + Pi [cytosol] + Sm (D18:0/24:1), Sphingomyelin [extracellular]. Transport of Sphingomyelin (D18:0/24:1), Active Transport (EC 3.6.3.44), encoded by ABCB1 or ABCC1.
- Sm (D18:0/24:1), Sphingomyelin [extracellular] -> Sm (D18:0/24:1), Sphingomyelin [cytosol]. Transport of Sphingomyelin (D18:0/24:1) Vescicular Transport (EC 3.6.3.1), no gene assigned. PMID 11581500, 10856719.
- ATP [cytosol] + H2O [cytosol] + Sm (D18:1/14:0), Sphingomyelin [cytosol] -> ADP [cytosol] + H+ [cytosol] + Pi [cytosol] + Sm (D18:1/14:0), Sphingomyelin [extracellular]. Transport of Sphingomyelin (D18:1/14:0), Active Transport (EC 3.6.3.44), encoded by ABCB1 or ABCC1.
- Sm (D18:1/14:0), Sphingomyelin [extracellular] -> Sm (D18:1/14:0), Sphingomyelin [cytosol]. Transport of Sphingomyelin (D18:1/14:0), Vescicular Transport (EC 3.6.3.1), no gene assigned. PMID 11581500, 10856719.
- ATP [cytosol] + H2O [cytosol] + Sm (D18:1/15:0), Sphingomyelin [cytosol] -> ADP [cytosol] + H+ [cytosol] + Pi [cytosol] + Sm (D18:1/15:0), Sphingomyelin [extracellular]. Transport of Sphingomyelin (D18:1/15:0), Active Transport (EC 3.6.3.44), encoded by ABCB1 or ABCC1.
- Sm (D18:1/15:0), Sphingomyelin [extracellular] -> Sm (D18:1/15:0), Sphingomyelin [cytosol]. Transport of Sphingomyelin (D18:1/15:0), Vescicular Transport (EC 3.6.3.1), no gene assigned. PMID 11581500, 10856719.
- ATP [cytosol] + H2O [cytosol] + Sm (D18:1/16:0), Sphingomyelin [cytosol] -> ADP [cytosol] + H+ [cytosol] + Pi [cytosol] + Sm (D18:1/16:0), Sphingomyelin [extracellular]. Transport of Sphingomyelin (D18:1/16:0), Active Transport (EC 3.6.3.44), encoded by ABCB1 or ABCC1.
- Sm (D18:1/16:0), Sphingomyelin [extracellular] -> Sm (D18:1/16:0), Sphingomyelin [cytosol]. Transport of Sphingomyelin (D18:1/16:0), Vescicular Transport (EC 3.6.3.1), no gene assigned. PMID 11581500, 10856719.
- ATP [cytosol] + H2O [cytosol] + Sm (D18:1/16:1), Sphingomyelin [cytosol] -> ADP [cytosol] + H+ [cytosol] + Pi [cytosol] + Sm (D18:1/16:1), Sphingomyelin [extracellular]. Transport of Sphingomyelin (D18:1/16:1), Active Transport (EC 3.6.3.44), encoded by ABCB1 or ABCC1.
- Sm (D18:1/16:1), Sphingomyelin [extracellular] -> Sm (D18:1/16:1), Sphingomyelin [cytosol]. Transport of Sphingomyelin (D18:1/16:1), Vescicular Transport (EC 3.6.3.1), no gene assigned. PMID 11581500, 10856719.
- ATP [cytosol] + H2O [cytosol] + Sm (D18:1/17:0), Sphingomyelin [cytosol] -> ADP [cytosol] + H+ [cytosol] + Pi [cytosol] + Sm (D18:1/17:0), Sphingomyelin [extracellular]. Transport of Sphingomyelin (D18:1/17:0), Active (EC 3.6.3.44), encoded by ABCB1 or ABCC1.
- Sm (D18:1/17:0), Sphingomyelin [extracellular] -> Sm (D18:1/17:0), Sphingomyelin [cytosol]. Transport of Sphingomyelin (D18:1/17:0), Vescicular (EC 3.6.3.1), no gene assigned. PMID 11581500, 10856719.
- ATP [cytosol] + H2O [cytosol] + Sm (D18:1/18:0), Sphingomyelin [cytosol] -> ADP [cytosol] + H+ [cytosol] + Pi [cytosol] + Sm (D18:1/18:0), Sphingomyelin [extracellular]. Transport of Sphingomyelin (D18:1/18:0), Active (EC 3.6.3.44), encoded by ABCB1 or ABCC1.
- Sm (D18:1/18:0), Sphingomyelin [extracellular] -> Sm (D18:1/18:0), Sphingomyelin [cytosol]. Transport of Sphingomyelin (D18:1/18:0), Vescicular, no gene assigned. PMID 11581500, 10856719.
- ATP [cytosol] + H2O [cytosol] + Sm (D18:1/18:1), Sphingomyelin [cytosol] -> ADP [cytosol] + H+ [cytosol] + Pi [cytosol] + Sm (D18:1/18:1), Sphingomyelin [extracellular]. Transport of Sphingomyelin (D18:1/18:1), Active (EC 3.6.3.44), encoded by ABCB1 or ABCC1.
- Sm (D18:1/18:1), Sphingomyelin [extracellular] -> Sm (D18:1/18:1), Sphingomyelin [cytosol]. Transport of Sphingomyelin (D18:1/18:1), Vescicular, no gene assigned. PMID 11581500, 10856719.
- ATP [cytosol] + H2O [cytosol] + Sm (D18:1/20:0), Sphingomyelin [cytosol] -> ADP [cytosol] + H+ [cytosol] + Pi [cytosol] + Sm (D18:1/20:0), Sphingomyelin [extracellular]. Transport of Sphingomyelin (D18:1/20:0), Active (EC 3.6.3.44), encoded by ABCB1 or ABCC1.
- Sm (D18:1/20:0), Sphingomyelin [extracellular] -> Sm (D18:1/20:0), Sphingomyelin [cytosol]. Transport of Sphingomyelin (D18:1/20:0), Vescicular, no gene assigned. PMID 11581500, 10856719.
- ATP [cytosol] + H2O [cytosol] + Sm (D18:1/20:1), Sphingomyelin [cytosol] -> ADP [cytosol] + H+ [cytosol] + Pi [cytosol] + Sm (D18:1/20:1), Sphingomyelin [extracellular]. Transport of Sphingomyelin (D18:1/20:1), Active (EC 3.6.3.44), encoded by ABCB1 or ABCC1.
- Sm (D18:1/20:1), Sphingomyelin [extracellular] -> Sm (D18:1/20:1), Sphingomyelin [cytosol]. Transport of Sphingomyelin (D18:1/20:1), Vescicular, no gene assigned. PMID 11581500, 10856719.
- ATP [cytosol] + H2O [cytosol] + Sm (D18:1/21:0), Sphingomyelin [cytosol] -> ADP [cytosol] + H+ [cytosol] + Pi [cytosol] + Sm (D18:1/21:0), Sphingomyelin [extracellular]. Transport of Sphingomyelin (D18:1/21:0), Active (EC 3.6.3.44), encoded by ABCB1 or ABCC1.
- Sm (D18:1/21:0), Sphingomyelin [extracellular] -> Sm (D18:1/21:0), Sphingomyelin [cytosol]. Transport of Sphingomyelin (D18:1/21:0), Vescicular, no gene assigned. PMID 11581500, 10856719.
- ATP [cytosol] + H2O [cytosol] + Sm (D18:1/22:0), Sphingomyelin [cytosol] -> ADP [cytosol] + H+ [cytosol] + Pi [cytosol] + Sm (D18:1/22:0), Sphingomyelin [extracellular]. Transport of Sphingomyelin (D18:1/22:0), Active Transport (EC 3.6.3.44), encoded by ABCB1 or ABCC1.
- Sm (D18:1/22:0), Sphingomyelin [extracellular] -> Sm (D18:1/22:0), Sphingomyelin [cytosol]. Transport of Sphingomyelin (D18:1/22:0), Vescicular Transport, no gene assigned. PMID 11581500, 10856719.
- ATP [cytosol] + H2O [cytosol] + Sm (D18:1/22:1), Sphingomyelin [cytosol] -> ADP [cytosol] + H+ [cytosol] + Pi [cytosol] + Sm (D18:1/22:1), Sphingomyelin [extracellular]. Transport of Sphingomyelin (D18:1/22:1), Active (EC 3.6.3.44), encoded by ABCB1 or ABCC1.
- Sm (D18:1/22:1), Sphingomyelin [extracellular] -> Sm (D18:1/22:1), Sphingomyelin [cytosol]. Transport of Sphingomyelin (D18:1/22:1), Vescicular, no gene assigned. PMID 11581500, 10856719.
- ATP [cytosol] + H2O [cytosol] + Sm (D18:1/23:0), Sphingomyelin [cytosol] -> ADP [cytosol] + H+ [cytosol] + Pi [cytosol] + Sm (D18:1/23:0), Sphingomyelin [extracellular]. Transport of Sphingomyelin (D18:1/23:0), Active (EC 3.6.3.44), encoded by ABCB1 or ABCC1.
- Sm (D18:1/23:0), Sphingomyelin [extracellular] -> Sm (D18:1/23:0), Sphingomyelin [cytosol]. Transport of Sphingomyelin (D18:1/23:0), Vescicular, no gene assigned. PMID 11581500, 10856719.
- ATP [cytosol] + H2O [cytosol] + Sm (D18:0/24:0), Sphingomyelin [cytosol] -> ADP [cytosol] + H+ [cytosol] + Pi [cytosol] + Sm (D18:0/24:0), Sphingomyelin [extracellular]. Transport of Sphingomyelin (D18:0/24:0), Active Transport (EC 3.6.3.44), encoded by ABCB1 or ABCC1.
- Sm (D18:0/24:0), Sphingomyelin [extracellular] -> Sm (D18:0/24:0), Sphingomyelin [cytosol]. Transport of Sphingomyelin (D18:0/24:0), Vescicular Transport, no gene assigned. PMID 11581500, 10856719.
- ATP [cytosol] + H2O [cytosol] + Sm (D18:0/25:0), Sphingomyelin [cytosol] -> ADP [cytosol] + H+ [cytosol] + Pi [cytosol] + Sm (D18:0/25:0), Sphingomyelin [extracellular]. Transport of Sphingomyelin (D18:0/25:0), Active Transport (EC 3.6.3.44), encoded by ABCB1 or ABCC1.
- Sm (D18:0/25:0), Sphingomyelin [extracellular] -> Sm (D18:0/25:0), Sphingomyelin [cytosol]. Transport of Sphingomyelin (D18:0/25:0), Vescicular Transport, no gene assigned. PMID 11581500, 10856719.